KBase model GCF_001420855.1: Glyoxylate and dicarboxylate metabolism
Organism: Bacillus thuringiensis
14 reactions and 20 genes.
The model file names no subsystems; reactions are grouped by the subsystem or pathway that their identifiers have in BiGG, VMH, KEGG or MetaCyc, so a group may be only a fragment of its pathway.

1. (3R)-3-Hydroxybutanoyl-CoA hydro-lyase (rxn02168_c0), EC 4.2.1.55
   (R)-3-Hydroxybutanoyl-CoA ⇌ H2O + Crotonyl-CoA  (cytosol)
   Genes: AQ980_RS25370 and AQ980_RS22855

2. (R)-Glycerate:NAD+ oxidoreductase (rxn01280_c0), EC 1.1.1.60
   NAD + Glycerate ⇌ NADH + H+ + Tartronate semialdehyde  (cytosol)
   Genes: AQ980_RS09455

3. (R)-Glycerate:NADP+ oxidoreductase (rxn01281_c0), EC 1.1.1.60
   NADP + Glycerate ⇌ NADPH + H+ + Tartronate semialdehyde  (cytosol)
   Genes: AQ980_RS09455

4. isocitrate glyoxylate-lyase (succinate-forming) (rxn00336_c0), EC 4.1.3.1
   Isocitrate ⇌ Succinate + Glyoxalate  (cytosol)
   Genes: AQ980_RS24060

5. Glycolate:NADP+ oxidoreductase (rxn00324_c0), EC 1.1.1.26, 1.1.1.79
   NADP + Glycolate ⇌ NADPH + Glyoxalate + H+  (cytosol)
   Genes: AQ980_RS05195 and AQ980_RS22350

6. Glycolate:NAD+ oxidoreductase (rxn00512_c0), EC 1.1.1.26, 1.1.1.29, 1.1.99.14
   NAD + Glycolate ⇌ NADH + Glyoxalate + H+  (cytosol)
   Genes: AQ980_RS05195 and AQ980_RS22350

7. aldehyde dehydrogenase (glyoxylate, NAD) (rxn05734_c0)
   H2O + NAD + Glyoxalate ⇌ NADH + 2 H+ + Oxalate  (cytosol)
   Genes: AQ980_RS22990 and AQ980_RS11970

8. (R)-3-Hydroxybutanoyl-CoA:NADP+ oxidoreductase (rxn01453_c0), EC 1.1.1.36
   NADP + (R)-3-Hydroxybutanoyl-CoA ⇌ NADPH + H+ + Acetoacetyl-CoA  (cytosol)
   Genes: AQ980_RS22835

9. hydrogen-peroxide:hydrogen-peroxide oxidoreductase (rxn00006_c0), EC 1.11.1.21, 1.11.1.6
   2 H2O2 → 2 H2O + O2  (cytosol)
   Genes: AQ980_RS16045 and AQ980_RS25545 and AQ980_RS23665

10. L-Glutamate:ferredoxin oxidoreductase (transaminating) (rxn12822_c0), EC 1.4.7.1
   2 L-Glutamate + 2 Oxidizedferredoxin ⇌ 2-Oxoglutarate + L-Glutamine + 2 H+ + 2 Reducedferredoxin  (cytosol)
   Genes: AQ980_RS11460

11. Formate:NAD+ oxidoreductase (rxn00371_c0), EC 1.17.1.9, 1.2.1.2
   NAD + Formate → NADH + CO2  (cytosol)
   Genes: (AQ980_RS11875 and AQ980_RS27185) or (AQ980_RS27190 and AQ980_RS11890)

12. 2-Phosphoglycolate phosphohydrolase (rxn00980_c0), EC 3.1.3.18
   H2O + 2-Phosphoglycolate → Phosphate + Glycolate  (cytosol)
   Genes: AQ980_RS05870 and AQ980_RS15930

13. Glycolate:oxygen 2-oxidoreductase (rxn00333_c0), EC 1.1.3.15
   O2 + Glycolate → H2O2 + Glyoxalate  (cytosol)
   Genes: AQ980_RS22935

14. glycolaldehyde:NAD+ oxidoreductase (rxn00979_c0), EC 1.2.1.21
   H2O + NAD + Glycolaldehyde → NADH + 2 H+ + Glycolate  (cytosol)